Pathway: Flagellar assembly - Escherichia coli SMS-3-5 (environmental)
KEGG pathway ecm02040
Organism: Escherichia coli SMS-3-5 (environmental) (Prokaryotes > Bacteria > Enterobacteria > Escherichia)
Derived from the reference map by orthology, which does not show that the pathway is active here.
Class: Cellular Processes > Cell motility

[Genes]
  fliE (EcSMS35_1247): flagellar hook-basal body complex protein (FliE) [K02408]
  lfiE (EcSMS35_0249): lateral flagellar basal body component protein LfiE [K02408]
  lfiF (EcSMS35_0250): lateral flagellar M-ring protein LfiF [K02409]
  fliF (EcSMS35_1246): flagellar M-ring protein FliF [K02409]
  lfiG (EcSMS35_0251): lateral flagellar C-ring switch protein LfiG [K02410]
  fliG (EcSMS35_1245): flagellar motor switch protein FliG [K02410]
  lfiH (EcSMS35_0252): lateral flagellar export/assembly protein LfiH [K02411]
  fliH (EcSMS35_1244): flagellar assembly protein FliH [K02411]
  lfiI (EcSMS35_0253): lateral flagellar export/assembly protein LfiI [K02412; EC 7.4.2.8]
  fliI (EcSMS35_1243): flagellar protein export ATPase FliI [K02412; EC 7.4.2.8]
  fliJ (EcSMS35_1242): flagellar protein FliJ [K02413]
  lafE (EcSMS35_0280): lateral flagellar hook length control protein LafE [K02414]
  fliK (EcSMS35_1241): flagellar hook-length control protein Flik [K02414]
  fliL (EcSMS35_1240): flagellar basal body-associated protein FliL [K02415]
  lafF (EcSMS35_0281): lateral flagellar basal body-associated protein LafF [K02415]
  lfiM (EcSMS35_0247): lateral flagellar export/assembly protein LfiM [K02416]
  fliM (EcSMS35_1239): flagellar motor switch protein FliM [K02416]
  fliN (EcSMS35_1238): flagellar motor switch protein FliN [K02417]
  lfiN (EcSMS35_0246): lateral flagellar export/assembly protein LfiN [K02417]
  fliO (EcSMS35_1237): flagellar protein FliO [K02418]
  lfiP (EcSMS35_0245): lateral flagellar export/assembly protein LfiP [K02419]
  fliP (EcSMS35_1236): flagellar biosynthetic protein FliP [K02419]
  fliQ (EcSMS35_1235): flagellar biosynthetic protein FliQ [K02420]
  lfiQ (EcSMS35_0244): lateral flagellar export/assembly protein LfiQ [K02420]
  fliR (EcSMS35_1234): flagellar biosynthetic protein FliR [K02421]
  lfiR (EcSMS35_0243): lateral flagellar export/assembly protein LfiR [K02421]
  flhE (EcSMS35_1309): flagellar protein FlhE [K03516]
  flhA (EcSMS35_1308): flagellar biosynthesis protein FlhA [K02400]
  lfhA (EcSMS35_0241): lateral flagellar export/assembly protein LfhA [K02400]
  flhB (EcSMS35_1307): flagellar biosynthetic protein FlhB [K02401]
  lfhB (EcSMS35_0242): lateral flagellar export/assembly protein LfhB [K02401]
  flgA (EcSMS35_2057): flagella basal body P-ring formation protein FlgA [K02386]
  lfgA (EcSMS35_0262): lateral flagellar P-ring addition protein LfgA [K02386]
  flgB (EcSMS35_2055): flagellar basal-body rod protein FlgB [K02387]
  lfgB (EcSMS35_0263): lateral flagellar rod protein LfgB [K02387]
  flgC (EcSMS35_2054): flagellar basal-body rod protein FlgC [K02388]
  lfgC (EcSMS35_0264): lateral flagellar basal-body rod protein LfgC [K02388]
  lfgD (EcSMS35_0265): lateral flagellar rod protein LfgD [K02389]
  flgD (EcSMS35_2053): flagellar hook capping protein FlgD [K02389]
  lfgE (EcSMS35_0266): lateral flagellar hook protein LfgE [K02390]
  flgE (EcSMS35_2052): flagellar hook protein FlgE [K02390]
  lfgF (EcSMS35_0267): lateral flagellar rod protein LfgF [K02391]
  flgF (EcSMS35_2051): flagellar basal-body rod protein FlgF [K02391]
  flgG (EcSMS35_2050): flagellar basal-body rod protein FlgG [K02392]
  lfgG (EcSMS35_0268): lateral flagellar rod protein LfgG [K02392]
  flgH (EcSMS35_2049): flagellar L-ring protein FlgH [K02393]
  lfgH (EcSMS35_0269): lateral flagellar L-ring protein LfgH [K02393]
  flgI (EcSMS35_2048): flagellar P-ring protein FlgI [K02394]
  lfgI (EcSMS35_0270): lateral flagellar P-ring protein LfgI [K02394]
  lfgJ (EcSMS35_0271): lateral flagellar peptidoglycan hydrolase LfgJ [K02395]
  flgJ (EcSMS35_2047): flagellar rod assembly protein/muramidase FlgJ [K02395]
  lfgK (EcSMS35_0272): lateral flagellar hook associated protein 1 [K02396]
  flgK (EcSMS35_2046): flagellar hook-associated protein FlgK [K02396]
  lfgL (EcSMS35_0273): lateral flagellar hook associated protein 3 [K02397]
  flgL (EcSMS35_2045): flagellar hook-associated protein 3 [K02397]
  fliC (EcSMS35_1258): flagellin FliC [K02406]
  lafA (EcSMS35_0276): lateral flagellar flagellin LafA [K02406]
  fliD (EcSMS35_1257): flagellar hook-associated protein 2 [K02407]
  lafB (EcSMS35_0277): lateral flagellar hook associated protein 2 [K02407]
  fliS (EcSMS35_1256): flagellar protein FliS [K02422]
  lafC (EcSMS35_0278): lateral flagellar chaperone protein LafC [K02422]
  fliT (EcSMS35_1255): flagellar protein FliT [K02423]
  lafT (EcSMS35_0283): lateral flagellar motor protein A [K02556]
  motA (EcSMS35_1294): chemotaxis protein MotA [K02556]
  motB (EcSMS35_1295): chemotaxis protein MotB [K02557]
  lafU (EcSMS35_0284): lateral flagellar motor protein B [K02557]
  lfgM (EcSMS35_0261): lateral flagellar anti-sigma factor 28 protein LfgM [K02398]
  flgM (EcSMS35_2058): negative regulator of flagellin synthesis FlgM [K02398]
  lfgN (EcSMS35_0260): lateral flagellar chaperone protein LfgN [K02399]
  flgN (EcSMS35_2059): flagella synthesis protein FlgN [K02399]
  fliY (EcSMS35_1262): cystine-binding periplasmic protein [K02424]
  EcSMS35_1261: FliZ protein [K02425]
  rpoD (EcSMS35_3360): RNA polymerase sigma factor RpoD [K03086]
  flhD (EcSMS35_1292): flagellar transcriptional activator FlhD [K02403]
  flhC (EcSMS35_1293): flagellar transcriptional activator FlhC [K02402]
  rpoN (EcSMS35_3498): RNA polymerase sigma-54 factor [K03092]
  fliA (EcSMS35_1260): RNA polymerase sigma factor for flagellar operon [K02405]
  lafS (EcSMS35_0282): lateral flagellar sigma factor 28 protein LafS [K02405]

[Related pathways]
  Bacterial chemotaxis; Bacterial secretion system
